A KEGG organism pathway
Organism: Leclercia sp. Colony189 (Prokaryotes > Bacteria > Enterobacteria > Leclercia)
Projected from a reference pathway through KEGG orthologs, so not all of it need apply to this organism.

[Reaction sequence 1]
Step 1: L-Glutamate => L-Glutamyl-tRNA(Glu). tRNA(Glu) + L-Glutamate + ATP <=> L-Glutamyl-tRNA(Glu) + Diphosphate + AMP (R05578, EC 6.1.1.17). Catalysed by glutamyl-tRNA synthetase: gltX (GNG29_16230).
Step 2: L-Glutamyl-tRNA(Glu) => (S)-4-Amino-5-oxopentanoate. L-Glutamyl-tRNA(Glu) + NADPH + H+ <=> (S)-4-Amino-5-oxopentanoate + tRNA(Glu) + NADP+ (R04109, EC 1.2.1.70). Catalysed by glutamyl-tRNA reductase: hemA (GNG29_12865).
Step 3: (S)-4-Amino-5-oxopentanoate => 5-Aminolevulinate. 5-Aminolevulinate <=> (S)-4-Amino-5-oxopentanoate (R02272, EC 5.4.3.8). Catalysed by glutamate-1-semialdehyde 2,1-aminomutase: hemL (GNG29_04240).
Step 4: 5-Aminolevulinate => Porphobilinogen. 2 5-Aminolevulinate <=> Porphobilinogen + 2 H2O (R00036, EC 4.2.1.24). Catalysed by porphobilinogen synthase: hemB (GNG29_04865).
Step 5: Porphobilinogen => Hydroxymethylbilane. 4 Porphobilinogen + H2O <=> Hydroxymethylbilane + 4 Ammonia (R00084, EC 2.5.1.61). Catalysed by hydroxymethylbilane synthase: hemC (GNG29_22085).
Step 6: Hydroxymethylbilane => Uroporphyrinogen III. Hydroxymethylbilane <=> Uroporphyrinogen III + H2O (R03165, EC 4.2.1.75). Catalysed by uroporphyrinogen-III synthase: hemD (GNG29_22090).
Step 7: Uroporphyrinogen III => Coproporphyrinogen III. Uroporphyrinogen III <=> Coproporphyrinogen III + 4 CO2 (R03197, EC 4.1.1.37). Catalysed by uroporphyrinogen decarboxylase: hemE (GNG29_00995).
Step 8: Coproporphyrinogen III => Protoporphyrinogen IX. Coproporphyrinogen III + Oxygen <=> Protoporphyrinogen IX + 2 CO2 + 2 H2O (R03220, EC 1.3.3.3). Catalysed by coproporphyrinogen III oxidase: hemF (GNG29_16370). Alternatively: Coproporphyrinogen III + 2 S-Adenosyl-L-methionine <=> Protoporphyrinogen IX + 2 CO2 + 2 L-Methionine + 2 5'-Deoxyadenosine (R06895, EC 1.3.98.3). Catalysed by oxygen-independent coproporphyrinogen III oxidase: hemN (GNG29_22815).
Step 9: Protoporphyrinogen IX => Protoporphyrin. Protoporphyrinogen IX + 3 Quinone <=> Protoporphyrin + 3 Hydroquinone (R09489, EC 1.3.5.3). Catalysed by menaquinone-dependent protoporphyrinogen oxidase: hemG (GNG29_21875).
Step 10: Protoporphyrin => Heme. Protoporphyrin + Fe2+ <=> Heme + 2 H+ (R00310, EC 4.98.1.1). Catalysed by protoporphyrin/coproporphyrin ferrochelatase: GNG29_05420.

[Reaction sequence 2]
Step 1: L-Glutamyl-tRNA(Glu) => (S)-4-Amino-5-oxopentanoate. Reaction R04109 (hemA), as in step 2 of reaction sequence 1.
Step 2: (S)-4-Amino-5-oxopentanoate => 5-Aminolevulinate. Reaction R02272 (hemL), as in step 3 of reaction sequence 1.
Step 3: 5-Aminolevulinate => Porphobilinogen. Reaction R00036 (hemB), as in step 4 of reaction sequence 1.
Step 4: Porphobilinogen => Hydroxymethylbilane. Reaction R00084 (hemC), as in step 5 of reaction sequence 1.
Step 5: Hydroxymethylbilane => Uroporphyrinogen III. Reaction R03165 (hemD), as in step 6 of reaction sequence 1.
Step 6: Uroporphyrinogen III => Precorrin 2. 2 S-Adenosyl-L-methionine + Uroporphyrinogen III <=> 2 S-Adenosyl-L-homocysteine + Precorrin 2 (R03194, EC 2.1.1.107). Catalysed by uroporphyrin-III C-methyltransferase / precorrin-2 dehydrogenase / sirohydrochlorin ferrochelatase: cobA (GNG29_18270), cobA (GNG29_21145); uroporphyrin-III C-methyltransferase: hemX (GNG29_22095).
Step 7: Precorrin 2 => Sirohydrochlorin. Precorrin 2 + NAD+ <=> Sirohydrochlorin + NADH + H+ (R03947, EC 1.3.1.76). Catalysed by uroporphyrin-III C-methyltransferase / precorrin-2 dehydrogenase / sirohydrochlorin ferrochelatase: cobA.
Step 8: Sirohydrochlorin => Siroheme. Siroheme + 2 H+ <=> Fe2+ + Sirohydrochlorin (R02864, EC 4.99.1.4). Catalysed by uroporphyrin-III C-methyltransferase / precorrin-2 dehydrogenase / sirohydrochlorin ferrochelatase: cobA.

[Further reactions]
* Cob(II)yrinate a,c diamide => Adenosyl cobyrinate a,c diamide. 2 ATP + 2 Cob(II)yrinate a,c diamide + [Reduced NADPH---hemoprotein reductase] <=> 2 Triphosphate + 2 Adenosyl cobyrinate a,c diamide + [Oxidized NADPH---hemoprotein reductase] (R12184, EC 2.5.1.17). Catalysed by cob(I)alamin adenosyltransferase: cobO (GNG29_12515).
* Coproporphyrin III => Fe-coproporphyrin III. Fe-coproporphyrin III + 2 H+ <=> Coproporphyrin III + Fe2+ (R11329, EC 4.99.1.9). Catalysed by protoporphyrin/coproporphyrin ferrochelatase: GNG29_05420.
* Cob(I)yrinate a,c diamide => Adenosyl cobyrinate a,c diamide. Cob(I)yrinate a,c diamide + ATP <=> Adenosyl cobyrinate a,c diamide + Triphosphate (R05220, EC 2.5.1.17). Catalysed by cob(I)alamin adenosyltransferase: cobO.
* Uroporphyrinogen I => Coproporphyrinogen I. Uroporphyrinogen I <=> Coproporphyrinogen I + 4 CO2 (R04972, EC 4.1.1.37). Catalysed by uroporphyrinogen decarboxylase: hemE.
* Fe2+ => Fe3+. Oxygen + 4 Fe2+ + 4 H+ <=> 4 Fe3+ + 2 H2O (R00078, EC 1.16.3.1). Catalysed by bacterioferritin: GNG29_20980.
* Heme => Heme O. Heme + H2O + trans,trans-Farnesyl diphosphate <=> Heme O + Diphosphate (R07411, EC 2.5.1.141). Catalysed by heme o synthase: cyoE (GNG29_05150).
* Cob(I)alamin => Cobamide coenzyme. ATP + Cob(I)alamin <=> Triphosphate + Cobamide coenzyme (R01492, EC 2.5.1.17). Catalysed by cob(I)alamin adenosyltransferase: cobO.
* Cobinamide => Adenosyl cobinamide. ATP + Cobinamide <=> Triphosphate + Adenosyl cobinamide (R07268, EC 2.5.1.17). Catalysed by cob(I)alamin adenosyltransferase: cobO.

The pathway described above: Porphyrin metabolism - Leclercia sp. Colony189
KEGG pathway ler00860
Class: Metabolism > Metabolism of cofactors and vitamins

[Modules complete in this genome]
* Heme biosynthesis, plants and bacteria, glutamate => heme (M00121)
* Siroheme biosynthesis, glutamyl-tRNA => siroheme (M00846)
